A KEGG organism pathway
Organism: Burkholderia sp. KJ006 (Prokaryotes > Bacteria > Betaproteobacteria > Burkholderia)
Derived from the reference map by orthology, which does not show that the pathway is active here.

## Reaction sequence 1
Step 1: Hydroxyproline <=> cis-4-Hydroxy-D-proline (R03296, EC 5.1.1.8). Catalysed by 4-hydroxyproline epimerase: MYA_4525.
Step 2: cis-4-Hydroxy-D-proline => 1-Pyrroline-4-hydroxy-2-carboxylate. cis-4-Hydroxy-D-proline + Acceptor <=> 1-Pyrroline-4-hydroxy-2-carboxylate + Reduced acceptor (R11428, EC 1.5.99.-). Catalysed by D-hydroxyproline dehydrogenase subunit beta: MYA_4524; D-hydroxyproline dehydrogenase subunit alpha: MYA_4522; D-hydroxyproline dehydrogenase subunit gamma: MYA_4523, MYA_3759, MYA_3024.
Step 3: 1-Pyrroline-4-hydroxy-2-carboxylate => 2,5-Dioxopentanoate. 1-Pyrroline-4-hydroxy-2-carboxylate + H2O <=> 2,5-Dioxopentanoate + Ammonia (R02280, EC 3.5.4.22). Catalysed by 1-pyrroline-4-hydroxy-2-carboxylate deaminase: MYA_5974.
Step 4: 2,5-Dioxopentanoate => 2-Oxoglutarate. 2,5-Dioxopentanoate + NADP+ + H2O <=> 2-Oxoglutarate + NADPH + H+ (R00264, EC 1.2.1.26). Catalysed by 2,5-dioxopentanoate dehydrogenase: MYA_4527, MYA_3191.

## Further reactions
D-Ornithine <=> 5-Amino-2-oxopentanoic acid. D-Ornithine + 2-Oxo acid <=> 5-Amino-2-oxopentanoic acid + D-Amino acid (R02459, EC 2.6.1.21). Catalysed by D-alanine transaminase: MYA_2650.
D-Arginine <=> 5-Guanidino-2-oxopentanoate. D-Arginine + 2-Oxo acid <=> 5-Guanidino-2-oxopentanoate + D-Amino acid (R02924, EC 2.6.1.21). Catalysed by D-alanine transaminase: MYA_2650.
L-Arginine <=> D-Arginine (R00567, EC 5.1.1.10). Catalysed by amino-acid racemase: MYA_1928.
L-Alanine <=> D-Alanine (R00401, EC 5.1.1.1). Catalysed by alanine racemase: MYA_1824, MYA_4590.
D-Alanine <=> Pyruvate. D-Alanine + 2-Oxoglutarate <=> Pyruvate + D-Glutamate (R01148, EC 2.6.1.21). Catalysed by D-alanine transaminase: MYA_2650.
D-Alanine => D-Alanyl-D-alanine. ATP + 2 D-Alanine <=> ADP + Orthophosphate + D-Alanyl-D-alanine (R01150, EC 6.3.2.4). Catalysed by D-alanine-D-alanine ligase: MYA_0473.
D-Alanine <=> Pyruvate. D-Amino acid + Pyruvate <=> 2-Oxo acid + D-Alanine (R01344, EC 2.6.1.21). Catalysed by D-alanine transaminase: MYA_2650.
L-Glutamine <=> D-Glutamine (R00579, EC 5.1.1.10). Catalysed by amino-acid racemase: MYA_1928.
D-Glutamine => D-Glutamate. D-Glutamine + H2O <=> D-Glutamate + Ammonia (R01579, EC 3.5.1.2). Catalysed by glutaminase: MYA_2934.
D-Glutamate => UDP-N-acetylmuramoyl-L-alanyl-D-glutamate. ATP + UDP-N-acetylmuramoyl-L-alanine + D-Glutamate <=> ADP + Orthophosphate + UDP-N-acetylmuramoyl-L-alanyl-D-glutamate (R02783, EC 6.3.2.9). Catalysed by UDP-N-acetylmuramoylalanine--D-glutamate ligase: MYA_0469.
D-Glutamate => N-Acetyl-D-glutamate. D-Glutamate + Acetyl-CoA <=> N-Acetyl-D-glutamate + CoA (R13096, EC 2.3.1.-). Catalysed by D-glutamate N-acetyltransferase: MYA_4280.
L-Glutamate <=> D-Glutamate (R00260, EC 5.1.1.3). Catalysed by glutamate racemase: MYA_1989.
L-Serine <=> D-Serine (R00589, EC 5.1.1.10). Catalysed by amino-acid racemase: MYA_1928.
D-Serine <=> Pyruvate. D-Serine <=> Pyruvate + Ammonia (R00221, EC 4.3.1.18). Catalysed by D-serine dehydratase: MYA_2500, MYA_2941.
L-Ornithine <=> D-Ornithine (R00672, EC 5.1.1.10). Catalysed by amino-acid racemase: MYA_1928.
D-Phenylalanine => Phenylpyruvate. D-Phenylalanine + H2O + Quinone <=> Phenylpyruvate + Ammonia + Hydroquinone (R01374, EC 1.4.5.1). Catalysed by D-amino-acid dehydrogenase: MYA_0956.
D-Phenylalanine <=> Phenylpyruvate. D-Phenylalanine + 2-Oxoglutarate <=> Phenylpyruvate + D-Glutamate (R01582, EC 2.6.1.21). Catalysed by D-alanine transaminase: MYA_2650.
L-Cysteine <=> D-Cysteine (R00903, EC 5.1.1.10). Catalysed by amino-acid racemase: MYA_1928.
LL-2,6-Diaminoheptanedioate <=> meso-2,6-Diaminoheptanedioate (R02735, EC 5.1.1.7). Catalysed by diaminopimelate epimerase: MYA_2845.
meso-2,6-Diaminoheptanedioate => L-Lysine. meso-2,6-Diaminoheptanedioate <=> L-Lysine + CO2 (R00451, EC 4.1.1.20). Catalysed by diaminopimelate decarboxylase: MYA_4987.
L-Lysine <=> D-Lysine (R00460, EC 5.1.1.10). Catalysed by amino-acid racemase: MYA_1928.
D-Lysine => 6-Amino-2-oxohexanoate. D-Lysine + 2-Oxo acid <=> 6-Amino-2-oxohexanoate + D-Amino acid (R02851, EC 2.6.1.21). Catalysed by D-alanine transaminase: MYA_2650.

## Compounds on the reference map, across all species
Pyruvate; L-Glutamate; 2-Oxoglutarate; Oxaloacetate; Glycine; L-Alanine; L-Lysine; L-Aspartate; L-Arginine; L-Glutamine; L-Serine; L-Methionine; L-Ornithine; L-Phenylalanine; Acetaldehyde; L-Cysteine; D-Alanine; Putrescine; L-Histidine; L-Proline; Phenylpyruvate; L-Threonine; D-Glutamate; D-Aspartate; 5-Aminopentanoate; 2,5-Dioxopentanoate; D-Ornithine; N-Acetyl-L-glutamate; LL-2,6-Diaminoheptanedioate; meso-2,6-Diaminoheptanedioate; UDP-N-acetylmuramoyl-L-alanyl-D-glutamate; D-Lysine; D-Serine; D-Proline; D-Arginine; D-Cysteine; D-Glutamine; D-Threonine; D-Methionine; D-Alanyl-D-alanine; 5-Amino-2-oxopentanoic acid; Hydroxyproline; 4-Methylthio-2-oxobutanoic acid; Bacitracin; Cadaverine; D-Lombricine; 5-Oxo-D-proline; D-Phenylalanine; N-Phospho-D-lombricine; 6-Amino-2-oxohexanoate; 2-Amino-4-oxopentanoic acid; cis-4-Hydroxy-D-proline; 1-Pyrroline-2-carboxylate; 5-Guanidino-2-oxopentanoate; 5-D-Glutamyl-D-glutamyl-peptide; (2R,4S)-2,4-Diaminopentanoate; O-D-Alanyl-poly(ribitol phosphate); 1-Pyrroline-4-hydroxy-2-carboxylate; D-Alanyl-alanyl-poly(glycerolphosphate); (2R,5S)-2,5-Diaminohexanoate; N-Acetyl-D-phenylalanine; 2-Amino-5-oxohexanoate; Linatine; 2-Oxo-4-hydroxy-5-aminovalerate; Pyrrole-2-carboxylate; D-Histidine; Staphylopine; (2S)-2-Amino-4-{[(1R)-1-carboxy-2-(1H-imidazol-4-yl)ethyl]amino}butanoate; N-Acetyl-D-glutamate

The pathway described above: D-Amino acid metabolism - Burkholderia sp. KJ006
KEGG pathway buk00470
Class: Metabolism > Metabolism of other amino acids

## Modules complete in this genome
Hydroxyproline degradation, trans-4-hydroxy-L-proline => 2-oxoglutarate (M00948)

## Related pathways
Glycolysis / Gluconeogenesis; Citrate cycle (TCA cycle); Alanine, aspartate and glutamate metabolism; Glycine, serine and threonine metabolism; Cysteine and methionine metabolism; Lysine biosynthesis; Lysine degradation; Arginine and proline metabolism; Histidine metabolism; Phenylalanine metabolism; Peptidoglycan biosynthesis; Pyruvate metabolism
